Folate biosynthesis in an organism or community that the file does not name
Subsystem of LF_bin_27_pep (JianfengLiu1/Biohydrogen_GEMs_iMeta), a genome-scale metabolic model of an organism or community that the file does not name. It holds 4 reactions and 1 gene.
The model file names no subsystems; reactions are grouped by the subsystem or pathway that their identifiers have in BiGG, VMH, KEGG or MetaCyc, so a group may be only a fragment of its pathway.

1. Dihydroneopterin aldolase
   Dihydroneopterin -> 2 Amino 4 hydroxy 6 hydroxymethyl 7 8 dihydropteridine + Glycolaldehyde  (cytosol)

2. Dihydropteroate synthase
   2 Amino 4 hydroxy 6 hydroxymethyl 7 8 dihydropteridine + 4-Aminobenzoate -> Dihydropteroate + H2O  (cytosol)
   Genes: LF_bin_27_GM001381

3. 5,6,7,8-Tetrahydrofolate:NAD+ oxidoreductase, EC 1.5.1.3
   Folate + 2 H+ + 2 NADH -> 2 NAD+ + 5,6,7,8-Tetrahydrofolate  (cytosol)

4. PABB, EC 2.6.1.85
   Chorismate + Ammonium -> 4-amino-4-deoxychorismate + H2O  (cytosol)